AGORA2 Helicobacter pylori HP260BFii: Fatty acid synthesis
Organism: Helicobacter pylori HP260BFii
99 reactions and 6 genes.
Reactions are grouped by the subsystem they have in other AGORA2 strains.

1. 2-methylpropionyl-ACPmalonyl-[acyl-carrier-protein] C-acyltransferase (decarboxylating), EC 2.3.1.41
   2-methylpropionyl-ACP,isobutyryl-ACP + proton + Malonyl-[acyl-carrier protein] -> 4-methyl-3-oxo-pentanoyl-ACP + acyl carrier protein + Carbon dioxide  (cytoplasm)
   Genes: HMPREF1451_RS02995 and HMPREF1451_RS07835
   MetaNetX MNXR47568

2. 4-methyl-3-oxo-pentanoyl-ACPNADP+ oxidoreductase, EC 1.1.1.100
   4-methyl-3-oxo-pentanoyl-ACP + proton + Nicotinamide adenine dinucleotide phosphate - reduced <-> 4-methyl-3-hydroxy-pentanoyl-ACP + Nicotinamide adenine dinucleotide phosphate  (cytoplasm)
   Genes: HMPREF1451_RS08410 or HMPREF1451_RS02985
   MetaNetX MNXR27684

3. 3-methylbutanoyl-ACPmalonyl-[acyl-carrier-protein] C-acyltransferase (decarboxylating), EC 2.3.1.41
   3-methylbutanoyl-ACP,isovaleryl-ACP + proton + Malonyl-[acyl-carrier protein] -> 5-methyl-3-oxo-hexanoyl-ACP + acyl carrier protein + Carbon dioxide  (cytoplasm)
   Genes: HMPREF1451_RS02995 and HMPREF1451_RS07835
   MetaNetX MNXR47561

4. 5-methyl-3-oxo-hexanoyl-ACPNADP+ oxidoreductase, EC 1.1.1.100
   5-methyl-3-oxo-hexanoyl-ACP + proton + Nicotinamide adenine dinucleotide phosphate - reduced <-> 5-methyl-3-hydroxy-hexanoyl-ACP + Nicotinamide adenine dinucleotide phosphate  (cytoplasm)
   Genes: HMPREF1451_RS02985 or HMPREF1451_RS08410
   MetaNetX MNXR27659

5. 5-methyl-3-hydroxy-hexanoyl-ACP hydro-lyase, EC 4.2.1.59
   5-methyl-3-hydroxy-hexanoyl-ACP -> 5-methyl-trans-hex-2-enoyl-ACP + Water  (cytoplasm)
   MetaNetX MNXR27660

6. 5-methyl-trans-hex-2-enoyl-ACPNAD+ oxidoreductase (A-specific), EC 1.3.1.9
   5-methyl-trans-hex-2-enoyl-ACP + proton + Nicotinamide adenine dinucleotide - reduced -> 5-methyl-hexanoyl-ACP + Nicotinamide adenine dinucleotide  (cytoplasm)
   Genes: HMPREF1451_RS07800
   MetaNetX MNXR27713

7. 5-methyl-hexanoyl-ACPmalonyl-[acyl-carrier-protein] C-acyltransferase (decarboxylating), EC 2.3.1.41
   5-methyl-hexanoyl-ACP + proton + Malonyl-[acyl-carrier protein] -> 7-methyl-3-oxo-octanoyl-ACP + acyl carrier protein + Carbon dioxide  (cytoplasm)
   Genes: HMPREF1451_RS02995 and HMPREF1451_RS07835
   MetaNetX MNXR47562

8. 7-methyl-3-oxo-octanoyl-ACPNADP+ oxidoreductase, EC 1.1.1.100
   7-methyl-3-oxo-octanoyl-ACP + proton + Nicotinamide adenine dinucleotide phosphate - reduced <-> 7-methyl-3-hydroxy-octanoyl-ACP + Nicotinamide adenine dinucleotide phosphate  (cytoplasm)
   Genes: HMPREF1451_RS02985 or HMPREF1451_RS08410
   MetaNetX MNXR27663

9. 7-methyl-3-hydroxy-octanoyl-ACP hydro-lyase, EC 4.2.1.59
   7-methyl-3-hydroxy-octanoyl-ACP -> 7-methyl-trans-oct-2-enoyl-ACP + Water  (cytoplasm)
   MetaNetX MNXR27664

10. 7-methyl-trans-oct-2-enoyl-ACPNAD+ oxidoreductase (A-specific), EC 1.3.1.9
   7-methyl-trans-oct-2-enoyl-ACP + proton + Nicotinamide adenine dinucleotide - reduced -> 7-methyl-octanoyl-ACP + Nicotinamide adenine dinucleotide  (cytoplasm)
   Genes: HMPREF1451_RS07800
   MetaNetX MNXR27714

11. 7-methyl-octanoyl-ACPmalonyl-[acyl-carrier-protein] C-acyltransferase (decarboxylating), EC 2.3.1.41
   7-methyl-octanoyl-ACP + proton + Malonyl-[acyl-carrier protein] -> 9-methyl-3-oxo-decanoyl-ACP + acyl carrier protein + Carbon dioxide  (cytoplasm)
   Genes: HMPREF1451_RS07835 and HMPREF1451_RS02995
   MetaNetX MNXR47563

12. 9-methyl-3-oxo-decanoyl-ACPNADP+ oxidoreductase, EC 1.1.1.100
   9-methyl-3-oxo-decanoyl-ACP + proton + Nicotinamide adenine dinucleotide phosphate - reduced <-> 9-methyl-3-hydroxy-decanoyl-ACP + Nicotinamide adenine dinucleotide phosphate  (cytoplasm)
   Genes: HMPREF1451_RS02985 or HMPREF1451_RS08410
   MetaNetX MNXR27667

13. 9-methyl-3-hydroxy-decanoyl-ACP hydro-lyase, EC 4.2.1.59
   9-methyl-3-hydroxy-decanoyl-ACP -> 9-methyl-trans-dec-2-enoyl-ACP + Water  (cytoplasm)
   MetaNetX MNXR27668

14. 9-methyl-trans-dec-2-enoyl-ACPNAD+ oxidoreductase (A-specific), EC 1.3.1.9
   9-methyl-trans-dec-2-enoyl-ACP + proton + Nicotinamide adenine dinucleotide - reduced -> 9-methyl-decanoyl-ACP + Nicotinamide adenine dinucleotide  (cytoplasm)
   Genes: HMPREF1451_RS07800
   MetaNetX MNXR27715

15. 9-methyl-decanoyl-ACPmalonyl-[acyl-carrier-protein] C-acyltransferase (decarboxylating), EC 2.3.1.41
   9-methyl-decanoyl-ACP + proton + Malonyl-[acyl-carrier protein] -> 11-methyl-3-oxo-dodecanoyl-ACP + acyl carrier protein + Carbon dioxide  (cytoplasm)
   Genes: HMPREF1451_RS07835 and HMPREF1451_RS02995
   MetaNetX MNXR47564

16. 11-methyl-3-oxo-dodecanoyl-ACPNADP+ oxidoreductase, EC 1.1.1.100
   11-methyl-3-oxo-dodecanoyl-ACP + proton + Nicotinamide adenine dinucleotide phosphate - reduced <-> 11-methyl-3-hydroxy-dodecanoyl-ACP + Nicotinamide adenine dinucleotide phosphate  (cytoplasm)
   Genes: HMPREF1451_RS08410 or HMPREF1451_RS02985
   MetaNetX MNXR27671

17. 11-methyl-3-hydroxy-dodecanoyl-ACP hydro-lyase, EC 4.2.1.59
   11-methyl-3-hydroxy-dodecanoyl-ACP -> 11-methyl-trans-dodec-2-enoyl-ACP + Water  (cytoplasm)
   MetaNetX MNXR27672

18. 11-methyl-trans-dodec-2-enoyl-ACPNAD+ oxidoreductase (A-specific), EC 1.3.1.9
   11-methyl-trans-dodec-2-enoyl-ACP + proton + Nicotinamide adenine dinucleotide - reduced -> 11-methyl-dodecanoyl-ACP + Nicotinamide adenine dinucleotide  (cytoplasm)
   Genes: HMPREF1451_RS07800
   MetaNetX MNXR27716

19. 11-methyl-dodecanoyl-ACPmalonyl-[acyl-carrier-protein] C-acyltransferase (decarboxylating), EC 2.3.1.41
   11-methyl-dodecanoyl-ACP + proton + Malonyl-[acyl-carrier protein] -> 13-methyl-3-oxo-tetra-decanoyl-ACP + acyl carrier protein + Carbon dioxide  (cytoplasm)
   Genes: HMPREF1451_RS07835 and HMPREF1451_RS02995
   MetaNetX MNXR47565

20. 13-methyl-3-oxo-tetra-decanoyl-ACPNADP+ oxidoreductase, EC 1.1.1.100
   13-methyl-3-oxo-tetra-decanoyl-ACP + proton + Nicotinamide adenine dinucleotide phosphate - reduced <-> 13-methyl-3-hydroxy-tetra-decanoyl-ACP + Nicotinamide adenine dinucleotide phosphate  (cytoplasm)
   Genes: HMPREF1451_RS02985 or HMPREF1451_RS08410
   MetaNetX MNXR27675

21. 13-methyl-3-hydroxy-tetra-decanoyl-ACP hydro-lyase, EC 4.2.1.59
   13-methyl-3-hydroxy-tetra-decanoyl-ACP -> 13-methyl-trans-tetra-dec-2-enoyl-ACP + Water  (cytoplasm)
   MetaNetX MNXR27676

22. 13-methyl-trans-tetra-dec-2-enoyl-ACPNAD+ oxidoreductase (A-specific), EC 1.3.1.9
   13-methyl-trans-tetra-dec-2-enoyl-ACP + proton + Nicotinamide adenine dinucleotide - reduced -> 13-methyl-tetra-decanoyl-ACP + Nicotinamide adenine dinucleotide  (cytoplasm)
   Genes: HMPREF1451_RS07800
   MetaNetX MNXR27717

23. 13-methyl-tetra-decanoyl-ACPmalonyl-[acyl-carrier-protein] C-acyltransferase (decarboxylating), EC 2.3.1.41
   13-methyl-tetra-decanoyl-ACP + proton + Malonyl-[acyl-carrier protein] -> 15-methyl-3-oxo-hexa-decanoyl-ACP + acyl carrier protein + Carbon dioxide  (cytoplasm)
   Genes: HMPREF1451_RS07835 and HMPREF1451_RS02995
   MetaNetX MNXR47566

24. 15-methyl-3-oxo-hexa-decanoyl-ACPNADP+ oxidoreductase, EC 1.1.1.100
   15-methyl-3-oxo-hexa-decanoyl-ACP + proton + Nicotinamide adenine dinucleotide phosphate - reduced <-> 15-methyl-3-hydroxy-hexa-decanoyl-ACP + Nicotinamide adenine dinucleotide phosphate  (cytoplasm)
   Genes: HMPREF1451_RS08410 or HMPREF1451_RS02985
   MetaNetX MNXR27679

25. 15-methyl-3-hydroxy-hexa-decanoyl-ACP hydro-lyase, EC 4.2.1.59
   15-methyl-3-hydroxy-hexa-decanoyl-ACP -> 15-methyl-trans-hexa-dec-2-enoyl-ACP + Water  (cytoplasm)
   MetaNetX MNXR27680

26. 15-methyl-trans-hexa-dec-2-enoyl-ACPNAD+ oxidoreductase (A-specific), EC 1.3.1.9
   15-methyl-trans-hexa-dec-2-enoyl-ACP + proton + Nicotinamide adenine dinucleotide - reduced -> 15-methyl-hexa-decanoyl-ACP + Nicotinamide adenine dinucleotide  (cytoplasm)
   Genes: HMPREF1451_RS07800
   MetaNetX MNXR27718

27. 4-methyl-3-oxo-hexanoyl-ACPmalonyl-[acyl-carrier-protein] C-acyltransferase (decarboxylating), EC 2.3.1.41
   2-methylbutanoyl-ACP,2-methylbutyryl-ACP + proton + Malonyl-[acyl-carrier protein] -> 4-methyl-3-oxo-hexanoyl-ACP + acyl carrier protein + Carbon dioxide  (cytoplasm)
   Genes: HMPREF1451_RS02995 and HMPREF1451_RS07835
   MetaNetX MNXR47554

28. 4-methyl-3-oxo-hexanoyl-ACPNADP+ oxidoreductase, EC 1.1.1.100
   4-methyl-3-oxo-hexanoyl-ACP + proton + Nicotinamide adenine dinucleotide phosphate - reduced <-> 4-methyl-3-hydroxy-hexanoyl-ACP + Nicotinamide adenine dinucleotide phosphate  (cytoplasm)
   Genes: HMPREF1451_RS08410 or HMPREF1451_RS02985
   MetaNetX MNXR27634

29. 4-methyl-3-hydroxy-hexanoyl-ACP hydro-lyase, EC 4.2.1.59
   4-methyl-3-hydroxy-hexanoyl-ACP -> 4-methyl-trans-hex-2-enoyl-ACP + Water  (cytoplasm)
   MetaNetX MNXR27635

30. 4-methyl-trans-hex-2-enoyl-ACPNAD+ oxidoreductase (A-specific), EC 1.3.1.9
   4-methyl-trans-hex-2-enoyl-ACP + proton + Nicotinamide adenine dinucleotide - reduced -> 4-methyl-hexanoyl-ACP + Nicotinamide adenine dinucleotide  (cytoplasm)
   Genes: HMPREF1451_RS07800
   MetaNetX MNXR27707

31. 4-methyl-hexanoyl-ACPmalonyl-[acyl-carrier-protein] C-acyltransferase (decarboxylating), EC 2.3.1.41
   4-methyl-hexanoyl-ACP + proton + Malonyl-[acyl-carrier protein] -> 6-methyl-3-oxo-octanoyl-ACP + acyl carrier protein + Carbon dioxide  (cytoplasm)
   Genes: HMPREF1451_RS07835 and HMPREF1451_RS02995
   MetaNetX MNXR47555

32. 6-methyl-3-oxo-octanoyl-ACPNADP+ oxidoreductase, EC 1.1.1.100
   6-methyl-3-oxo-octanoyl-ACP + proton + Nicotinamide adenine dinucleotide phosphate - reduced <-> 6-methyl-3-hydroxy-octanoyl-ACP + Nicotinamide adenine dinucleotide phosphate  (cytoplasm)
   Genes: HMPREF1451_RS08410 or HMPREF1451_RS02985
   MetaNetX MNXR27638

33. 6-methyl-3-hydroxy-octanoyl-ACP hydro-lyase, EC 4.2.1.59
   6-methyl-3-hydroxy-octanoyl-ACP -> 6-methyl-trans-oct-2-enoyl-ACP + Water  (cytoplasm)
   MetaNetX MNXR27639

34. 6-methyl-trans-oct-2-enoyl-ACPNAD+ oxidoreductase (A-specific), EC 1.3.1.9
   6-methyl-trans-oct-2-enoyl-ACP + proton + Nicotinamide adenine dinucleotide - reduced -> 6-methyl-octanoyl-ACP + Nicotinamide adenine dinucleotide  (cytoplasm)
   Genes: HMPREF1451_RS07800
   MetaNetX MNXR27708

35. 6-methyl-octanoyl-ACPmalonyl-[acyl-carrier-protein] C-acyltransferase (decarboxylating), EC 2.3.1.41
   6-methyl-octanoyl-ACP + proton + Malonyl-[acyl-carrier protein] -> 8-methyl-3-oxo-decanoyl-ACP + acyl carrier protein + Carbon dioxide  (cytoplasm)
   Genes: HMPREF1451_RS02995 and HMPREF1451_RS07835
   MetaNetX MNXR47556

36. 8-methyl-3-oxo-decanoyl-ACPNADP+ oxidoreductase, EC 1.1.1.100
   8-methyl-3-oxo-decanoyl-ACP + proton + Nicotinamide adenine dinucleotide phosphate - reduced <-> 8-methyl-3-hydroxy-decanoyl-ACP + Nicotinamide adenine dinucleotide phosphate  (cytoplasm)
   Genes: HMPREF1451_RS02985 or HMPREF1451_RS08410
   MetaNetX MNXR27642

37. 8-methyl-3-hydroxy-decanoyl-ACP hydro-lyase, EC 4.2.1.59
   8-methyl-3-hydroxy-decanoyl-ACP -> 8-methyl-trans-dec-2-enoyl-ACP + Water  (cytoplasm)
   MetaNetX MNXR27643

38. 8-methyl-trans-dec-2-enoyl-ACPNAD+ oxidoreductase (A-specific), EC 1.3.1.9
   8-methyl-trans-dec-2-enoyl-ACP + proton + Nicotinamide adenine dinucleotide - reduced -> 8-methyl-decanoyl-ACP + Nicotinamide adenine dinucleotide  (cytoplasm)
   Genes: HMPREF1451_RS07800
   MetaNetX MNXR27709

39. 8-methyl-decanoyl-ACPmalonyl-[acyl-carrier-protein] C-acyltransferase (decarboxylating), EC 2.3.1.41
   8-methyl-decanoyl-ACP + proton + Malonyl-[acyl-carrier protein] -> 10-methyl-3-oxo-dodecanoyl-ACP + acyl carrier protein + Carbon dioxide  (cytoplasm)
   Genes: HMPREF1451_RS02995 and HMPREF1451_RS07835
   MetaNetX MNXR47557

40. 10-methyl-3-oxo-dodecanoyl-ACPNADP+ oxidoreductase, EC 1.1.1.100
   10-methyl-3-oxo-dodecanoyl-ACP + proton + Nicotinamide adenine dinucleotide phosphate - reduced <-> 10-methyl-3-hydroxy-dodecanoyl-ACP + Nicotinamide adenine dinucleotide phosphate  (cytoplasm)
   Genes: HMPREF1451_RS08410 or HMPREF1451_RS02985
   MetaNetX MNXR27646

41. 10-methyl-3-hydroxy-dodecanoyl-ACP hydro-lyase, EC 4.2.1.59
   10-methyl-3-hydroxy-dodecanoyl-ACP -> 10-methyl-trans-dodec-2-enoyl-ACP + Water  (cytoplasm)
   MetaNetX MNXR27647

42. 10-methyl-trans-dodec-2-enoyl-ACPNAD+ oxidoreductase (A-specific), EC 1.3.1.9
   10-methyl-trans-dodec-2-enoyl-ACP + proton + Nicotinamide adenine dinucleotide - reduced -> 10-methyl-dodecanoyl-ACP + Nicotinamide adenine dinucleotide  (cytoplasm)
   Genes: HMPREF1451_RS07800
   MetaNetX MNXR27710

43. 10-methyl-dodecanoyl-ACPmalonyl-[acyl-carrier-protein] C-acyltransferase (decarboxylating), EC 2.3.1.41
   10-methyl-dodecanoyl-ACP + proton + Malonyl-[acyl-carrier protein] -> 12-methyl-3-oxo-tetra-decanoyl-ACP + acyl carrier protein + Carbon dioxide  (cytoplasm)
   Genes: HMPREF1451_RS02995 and HMPREF1451_RS07835
   MetaNetX MNXR47558

44. 12-methyl-3-oxo-tetra-decanoyl-ACPNADP+ oxidoreductase, EC 1.1.1.100
   12-methyl-3-oxo-tetra-decanoyl-ACP + proton + Nicotinamide adenine dinucleotide phosphate - reduced <-> 12-methyl-3-hydroxy-tetra-decanoyl-ACP + Nicotinamide adenine dinucleotide phosphate  (cytoplasm)
   Genes: HMPREF1451_RS08410 or HMPREF1451_RS02985
   MetaNetX MNXR27650

45. 12-methyl-3-hydroxy-tetra-decanoyl-ACP hydro-lyase, EC 4.2.1.59
   12-methyl-3-hydroxy-tetra-decanoyl-ACP -> 12-methyl-trans-tetra-dec-2-enoyl-ACP + Water  (cytoplasm)
   MetaNetX MNXR27651

46. 12-methyl-trans-tetra-dec-2-enoyl-ACPNAD+ oxidoreductase (A-specific), EC 1.3.1.9
   12-methyl-trans-tetra-dec-2-enoyl-ACP + proton + Nicotinamide adenine dinucleotide - reduced -> 12-methyl-tetra-decanoyl-ACP + Nicotinamide adenine dinucleotide  (cytoplasm)
   Genes: HMPREF1451_RS07800
   MetaNetX MNXR27711

47. 12-methyl-tetra-decanoyl-ACPmalonyl-[acyl-carrier-protein] C-acyltransferase (decarboxylating), EC 2.3.1.41
   12-methyl-tetra-decanoyl-ACP + proton + Malonyl-[acyl-carrier protein] -> 14-methyl-3-oxo-hexa-decanoyl-ACP + acyl carrier protein + Carbon dioxide  (cytoplasm)
   Genes: HMPREF1451_RS07835 and HMPREF1451_RS02995
   MetaNetX MNXR47559

48. 14-methyl-3-oxo-hexa-decanoyl-ACPNADP+ oxidoreductase, EC 1.1.1.100
   14-methyl-3-oxo-hexa-decanoyl-ACP + proton + Nicotinamide adenine dinucleotide phosphate - reduced <-> 14-methyl-3-hydroxy-hexa-decanoyl-ACP + Nicotinamide adenine dinucleotide phosphate  (cytoplasm)
   Genes: HMPREF1451_RS08410 or HMPREF1451_RS02985
   MetaNetX MNXR27654

49. 14-methyl-3-hydroxy-hexa-decanoyl-ACP hydro-lyase, EC 4.2.1.59
   14-methyl-3-hydroxy-hexa-decanoyl-ACP -> 14-methyl-trans-hexa-dec-2-enoyl-ACP + Water  (cytoplasm)
   MetaNetX MNXR27655

50. 14-methyl-trans-hexa-dec-2-enoyl-ACPNAD+ oxidoreductase (A-specific), EC 1.3.1.9
   14-methyl-trans-hexa-dec-2-enoyl-ACP + proton + Nicotinamide adenine dinucleotide - reduced -> 14-methyl-hexa-decanoyl-ACP + Nicotinamide adenine dinucleotide  (cytoplasm)
   Genes: HMPREF1451_RS07800
   MetaNetX MNXR27712

51. 10-methyl-trans-undec-2-enoyl-ACPNAD+ oxidoreductase (A-specific), EC 1.3.1.9
   10-methyl-trans-undec-2-enoyl-ACP + proton + Nicotinamide adenine dinucleotide - reduced -> 10-methyl-undecanoyl-ACP + Nicotinamide adenine dinucleotide  (cytoplasm)
   Genes: HMPREF1451_RS07800
   MetaNetX MNXR27722

52. 10-methyl-undecanoyl-ACPmalonyl-[acyl-carrier-protein] C-acyltransferase (decarboxylating), EC 2.3.1.41
   10-methyl-undecanoyl-ACP + proton + Malonyl-[acyl-carrier protein] -> 12-methyl-3-oxo-tridecanoyl-ACP + acyl carrier protein + Carbon dioxide  (cytoplasm)
   Genes: HMPREF1451_RS02995 and HMPREF1451_RS07835
   MetaNetX MNXR47572

53. 12-methyl-3-oxo-tridecanoyl-ACPNADP+ oxidoreductase, EC 1.1.1.100
   12-methyl-3-oxo-tridecanoyl-ACP + proton + Nicotinamide adenine dinucleotide phosphate - reduced <-> 12-methyl-3-hydroxy-tridecanoyl-ACP + Nicotinamide adenine dinucleotide phosphate  (cytoplasm)
   Genes: HMPREF1451_RS02985 or HMPREF1451_RS08410
   MetaNetX MNXR27700

54. 12-methyl-trans-tridec-2-enoyl-ACPNAD+ oxidoreductase (A-specific), EC 1.3.1.9
   12-methyl-trans-tridec-2-enoyl-ACP + proton + Nicotinamide adenine dinucleotide - reduced -> 12-methyl-tridecanoyl-ACP + Nicotinamide adenine dinucleotide  (cytoplasm)
   Genes: HMPREF1451_RS07800
   MetaNetX MNXR27723

55. 12-methyl-tridecanoyl-ACPmalonyl-[acyl-carrier-protein] C-acyltransferase (decarboxylating), EC 2.3.1.41
   12-methyl-tridecanoyl-ACP + proton + Malonyl-[acyl-carrier protein] -> 14-methyl-3-oxo-pentadecanoyl-ACP + acyl carrier protein + Carbon dioxide  (cytoplasm)
   Genes: HMPREF1451_RS02995 and HMPREF1451_RS07835
   MetaNetX MNXR47573

56. 14-methyl-3-oxo-pentadecanoyl-ACPNADP+ oxidoreductase, EC 1.1.1.100
   14-methyl-3-oxo-pentadecanoyl-ACP + proton + Nicotinamide adenine dinucleotide phosphate - reduced <-> 14-methyl-3-hydroxy-pentadecanoyl-ACP + Nicotinamide adenine dinucleotide phosphate  (cytoplasm)
   Genes: HMPREF1451_RS02985 or HMPREF1451_RS08410
   MetaNetX MNXR27704

57. 14-methyl-trans-pentadec-2-enoyl-ACPNAD+ oxidoreductase (A-specific), EC 1.3.1.9
   14-methyl-trans-pentadec-2-enoyl-ACP + proton + Nicotinamide adenine dinucleotide - reduced -> 14-methyl-pentadecanoyl-ACP + Nicotinamide adenine dinucleotide  (cytoplasm)
   Genes: HMPREF1451_RS07800
   MetaNetX MNXR27724

58. 4-methyl-trans-pent-2-enoyl-ACPNAD+ oxidoreductase (A-specific), EC 1.3.1.9
   4-methyl-trans-pent-2-enoyl-ACP + proton + Nicotinamide adenine dinucleotide - reduced -> 4-methyl-pentanoyl-ACP + Nicotinamide adenine dinucleotide  (cytoplasm)
   Genes: HMPREF1451_RS07800
   MetaNetX MNXR27719

59. 4-methyl-pentanoyl-ACPmalonyl-[acyl-carrier-protein] C-acyltransferase (decarboxylating), EC 2.3.1.41
   4-methyl-pentanoyl-ACP + proton + Malonyl-[acyl-carrier protein] -> 6-methyl-3-oxo-heptanoyl-ACP + acyl carrier protein + Carbon dioxide  (cytoplasm)
   Genes: HMPREF1451_RS02995 and HMPREF1451_RS07835
   MetaNetX MNXR47569

60. 6-methyl-3-oxo-heptanoyl-ACPNADP+ oxidoreductase, EC 1.1.1.100
   6-methyl-3-oxo-heptanoyl-ACP + proton + Nicotinamide adenine dinucleotide phosphate - reduced <-> 6-methyl-3-hydroxy-heptanoyl-ACP + Nicotinamide adenine dinucleotide phosphate  (cytoplasm)
   Genes: HMPREF1451_RS02985 or HMPREF1451_RS08410
   MetaNetX MNXR27688

61. 6-methyl-trans-hept-2-enoyl-ACPNAD+ oxidoreductase (A-specific), EC 1.3.1.9
   6-methyl-trans-hept-2-enoyl-ACP + proton + Nicotinamide adenine dinucleotide - reduced -> 6-methyl-heptanoyl-ACP + Nicotinamide adenine dinucleotide  (cytoplasm)
   Genes: HMPREF1451_RS07800
   MetaNetX MNXR27720

62. 6-methyl-heptanoyl-ACPmalonyl-[acyl-carrier-protein] C-acyltransferase (decarboxylating), EC 2.3.1.41
   6-methyl-heptanoyl-ACP + proton + Malonyl-[acyl-carrier protein] -> 8-methyl-3-oxo-nonanoyl-ACP + acyl carrier protein + Carbon dioxide  (cytoplasm)
   Genes: HMPREF1451_RS02995 and HMPREF1451_RS07835
   MetaNetX MNXR47570

63. 8-methyl-3-oxo-nonanoyl-ACPNADP+ oxidoreductase, EC 1.1.1.100
   8-methyl-3-oxo-nonanoyl-ACP + proton + Nicotinamide adenine dinucleotide phosphate - reduced <-> 8-methyl-3-hydroxy-nonanoyl-ACP + Nicotinamide adenine dinucleotide phosphate  (cytoplasm)
   Genes: HMPREF1451_RS02985 or HMPREF1451_RS08410
   MetaNetX MNXR27692

64. 8-methyl-trans-non-2-enoyl-ACPNAD+ oxidoreductase (A-specific), EC 1.3.1.9
   8-methyl-trans-non-2-enoyl-ACP + proton + Nicotinamide adenine dinucleotide - reduced -> 8-methyl-nonanoyl-ACP + Nicotinamide adenine dinucleotide  (cytoplasm)
   Genes: HMPREF1451_RS07800
   MetaNetX MNXR27721

65. 8-methyl-nonanoyl-ACPmalonyl-[acyl-carrier-protein] C-acyltransferase (decarboxylating), EC 2.3.1.41
   8-methyl-nonanoyl-ACP + proton + Malonyl-[acyl-carrier protein] -> 10-methyl-3-oxo-undecanoyl-ACP + acyl carrier protein + Carbon dioxide  (cytoplasm)
   Genes: HMPREF1451_RS07835 and HMPREF1451_RS02995
   MetaNetX MNXR47571

66. 10-methyl-3-oxo-undecanoyl-ACPNADP+ oxidoreductase, EC 1.1.1.100
   10-methyl-3-oxo-undecanoyl-ACP + proton + Nicotinamide adenine dinucleotide phosphate - reduced <-> 10-methyl-3-hydroxy-undecanoyl-ACP + Nicotinamide adenine dinucleotide phosphate  (cytoplasm)
   Genes: HMPREF1451_RS08410 or HMPREF1451_RS02985
   MetaNetX MNXR27696

67. beta-ketoacyl-ACP synthase, EC 2.3.1.41
   Acetyl-ACP + proton + Malonyl-[acyl-carrier protein] -> acyl carrier protein + Acetoacetyl-ACP + Carbon dioxide  (cytoplasm)
   Genes: HMPREF1451_RS02995 and HMPREF1451_RS07835
   MetaNetX MNXR83172

68. 3-oxoacyl-[acyl-carrier-protein] reductase (n-C4:0), EC 1.1.1.100
   Acetoacetyl-ACP + proton + Nicotinamide adenine dinucleotide phosphate - reduced <-> (3R)-3-Hydroxyacyl-[acyl-carrier protein] + Nicotinamide adenine dinucleotide phosphate  (cytoplasm)
   Genes: HMPREF1451_RS08410 or HMPREF1451_RS02985 or WP_001986727.1
   MetaNetX MNXR74285

69. 3-hydroxyacyl-[acyl-carrier-protein] dehydratase (n-C4:0), EC 4.2.1.59
   (3R)-3-Hydroxyacyl-[acyl-carrier protein] -> But-2-enoyl-[acyl-carrier protein] + Water  (cytoplasm)
   MetaNetX MNXR71008

70. enoyl-[acyl-carrier-protein] reductase (NADH) (n-C4:0), EC 1.3.1.9
   But-2-enoyl-[acyl-carrier protein] + proton + Nicotinamide adenine dinucleotide - reduced -> Butyryl-ACP (n-C4:0ACP) + Nicotinamide adenine dinucleotide  (cytoplasm)
   Genes: HMPREF1451_RS07800

71. 3-oxoacyl-[acyl-carrier-protein] synthase (n-C6:0), EC 2.3.1.41
   Butyryl-ACP (n-C4:0ACP) + proton + Malonyl-[acyl-carrier protein] -> 3-Oxohexanoyl-[acyl-carrier protein] + acyl carrier protein + Carbon dioxide  (cytoplasm)
   Genes: HMPREF1451_RS07835 and HMPREF1451_RS02995
   MetaNetX MNXR81385

72. 3-oxoacyl-[acyl-carrier-protein] reductase (n-C6:0), EC 1.1.1.100
   3-Oxohexanoyl-[acyl-carrier protein] + proton + Nicotinamide adenine dinucleotide phosphate - reduced <-> (R)-3-Hydroxyhexanoyl-[acyl-carrier protein] + Nicotinamide adenine dinucleotide phosphate  (cytoplasm)
   Genes: HMPREF1451_RS02985 or HMPREF1451_RS08410 or WP_001986727.1
   MetaNetX MNXR68190

73. 3-hydroxyacyl-[acyl-carrier-protein] dehydratase (n-C6:0), EC 4.2.1.59
   (R)-3-Hydroxyhexanoyl-[acyl-carrier protein] -> Water + trans-Hex-2-enoyl-[acyl-carrier protein]  (cytoplasm)
   MetaNetX MNXR68177

74. enoyl-[acyl-carrier-protein] reductase (NADH) (n-C6:0), EC 1.3.1.9
   proton + Nicotinamide adenine dinucleotide - reduced + trans-Hex-2-enoyl-[acyl-carrier protein] -> Hexanoyl-ACP (n-C6:0ACP) + Nicotinamide adenine dinucleotide  (cytoplasm)
   Genes: HMPREF1451_RS07800
   MetaNetX MNXR68780

75. 3-oxoacyl-[acyl-carrier-protein] synthase (n-C8:0), EC 2.3.1.41
   proton + Hexanoyl-ACP (n-C6:0ACP) + Malonyl-[acyl-carrier protein] -> 3-Oxooctanoyl-[acyl-carrier protein] + acyl carrier protein + Carbon dioxide  (cytoplasm)
   Genes: HMPREF1451_RS02995 and HMPREF1451_RS07835
   MetaNetX MNXR81386

76. 3-oxoacyl-[acyl-carrier-protein] reductase (n-C8:0), EC 1.1.1.100
   3-Oxooctanoyl-[acyl-carrier protein] + proton + Nicotinamide adenine dinucleotide phosphate - reduced <-> (R)-3-Hydroxyoctanoyl-[acyl-carrier protein] + Nicotinamide adenine dinucleotide phosphate  (cytoplasm)
   Genes: HMPREF1451_RS02985 or HMPREF1451_RS08410 or WP_001986727.1
   MetaNetX MNXR68191

77. 3-hydroxyacyl-[acyl-carrier-protein] dehydratase (n-C8:0), EC 4.2.1.59
   (R)-3-Hydroxyoctanoyl-[acyl-carrier protein] -> Water + trans-Oct-2-enoyl-[acyl-carrier protein]  (cytoplasm)
   MetaNetX MNXR68178

78. enoyl-[acyl-carrier-protein] reductase (NADH) (n-C8:0), EC 1.3.1.9
   proton + Nicotinamide adenine dinucleotide - reduced + trans-Oct-2-enoyl-[acyl-carrier protein] -> Nicotinamide adenine dinucleotide + Octanoyl-ACP (n-C8:0ACP)  (cytoplasm)
   Genes: HMPREF1451_RS07800
   MetaNetX MNXR68782

79. 3-oxoacyl-[acyl-carrier-protein] synthase (n-C10:0), EC 2.3.1.41
   proton + Malonyl-[acyl-carrier protein] + Octanoyl-ACP (n-C8:0ACP) -> 3-Oxodecanoyl-[acyl-carrier protein] + acyl carrier protein + Carbon dioxide  (cytoplasm)
   Genes: HMPREF1451_RS02995 and HMPREF1451_RS07835
   MetaNetX MNXR81380

80. 3-oxoacyl-[acyl-carrier-protein] reductase (n-C10:0), EC 1.1.1.100
   3-Oxodecanoyl-[acyl-carrier protein] + proton + Nicotinamide adenine dinucleotide phosphate - reduced <-> (R)-3-Hydroxydecanoyl-[acyl-carrier protein] + Nicotinamide adenine dinucleotide phosphate  (cytoplasm)
   Genes: HMPREF1451_RS02985 or HMPREF1451_RS08410 or WP_001986727.1
   MetaNetX MNXR68183

81. 3-hydroxyacyl-[acyl-carrier-protein] dehydratase (n-C10:0), EC 4.2.1.59
   (R)-3-Hydroxydecanoyl-[acyl-carrier protein] -> Water + trans-Dec-2-enoyl-[acyl-carrier protein]  (cytoplasm)
   MetaNetX MNXR68167

82. enoyl-[acyl-carrier-protein] reductase (NADH) (n-C10:0), EC 1.3.1.9
   proton + Nicotinamide adenine dinucleotide - reduced + trans-Dec-2-enoyl-[acyl-carrier protein] -> Decanoyl-ACP (n-C10:0ACP) + Nicotinamide adenine dinucleotide  (cytoplasm)
   Genes: HMPREF1451_RS07800
   MetaNetX MNXR68768

83. 3-oxoacyl-[acyl-carrier-protein] synthase (n-C12:0), EC 2.3.1.41
   Decanoyl-ACP (n-C10:0ACP) + proton + Malonyl-[acyl-carrier protein] -> 3-Oxododecanoyl-[acyl-carrier protein] + acyl carrier protein + Carbon dioxide  (cytoplasm)
   Genes: HMPREF1451_RS02995 and HMPREF1451_RS07835
   MetaNetX MNXR81381

84. 3-oxoacyl-[acyl-carrier-protein] reductase (n-C12:0), EC 1.1.1.100
   3-Oxododecanoyl-[acyl-carrier protein] + proton + Nicotinamide adenine dinucleotide phosphate - reduced <-> (R)-3-Hydroxydodecanoyl-[acyl-carrier protein] + Nicotinamide adenine dinucleotide phosphate  (cytoplasm)
   Genes: HMPREF1451_RS08410 or HMPREF1451_RS02985 or WP_001986727.1
   MetaNetX MNXR68184

85. 3-hydroxyacyl-[acyl-carrier-protein] dehydratase (n-C12:0), EC 4.2.1.59
   (R)-3-Hydroxydodecanoyl-[acyl-carrier protein] -> Water + trans-Dodec-2-enoyl-[acyl-carrier protein]  (cytoplasm)
   MetaNetX MNXR68168

86. enoyl-[acyl-carrier-protein] reductase (NADH) (n-C12:0), EC 1.3.1.9
   proton + Nicotinamide adenine dinucleotide - reduced + trans-Dodec-2-enoyl-[acyl-carrier protein] -> Dodecanoyl-ACP (n-C12:0ACP) + Nicotinamide adenine dinucleotide  (cytoplasm)
   Genes: HMPREF1451_RS07800
   MetaNetX MNXR68770

87. 3-oxoacyl-[acyl-carrier-protein] synthase (n-C14:0), EC 2.3.1.41
   Dodecanoyl-ACP (n-C12:0ACP) + proton + Malonyl-[acyl-carrier protein] -> 3-Oxotetradecanoyl-[acyl-carrier protein] + acyl carrier protein + Carbon dioxide  (cytoplasm)
   Genes: HMPREF1451_RS07835 and HMPREF1451_RS02995
   MetaNetX MNXR81382

88. 3-oxoacyl-[acyl-carrier-protein] reductase (n-C14:0), EC 1.1.1.100
   3-Oxotetradecanoyl-[acyl-carrier protein] + proton + Nicotinamide adenine dinucleotide phosphate - reduced <-> (R)-3-Hydroxytetradecanoyl-[acyl-carrier protein] + Nicotinamide adenine dinucleotide phosphate  (cytoplasm)
   Genes: HMPREF1451_RS08410 or HMPREF1451_RS02985 or WP_001986727.1
   MetaNetX MNXR68185

89. 3-hydroxyacyl-[acyl-carrier-protein] dehydratase (n-C14:0), EC 4.2.1.59
   (R)-3-Hydroxytetradecanoyl-[acyl-carrier protein] -> Water + trans-Tetradec-2-enoyl-[acyl-carrier protein]  (cytoplasm)
   MetaNetX MNXR68170

90. enoyl-[acyl-carrier-protein] reductase (NADH) (n-C14:0), EC 1.3.1.9
   proton + Nicotinamide adenine dinucleotide - reduced + trans-Tetradec-2-enoyl-[acyl-carrier protein] -> Myristoyl-ACP (n-C14:0ACP) + Nicotinamide adenine dinucleotide  (cytoplasm)
   Genes: HMPREF1451_RS07800
   MetaNetX MNXR68773

91. 3-oxoacyl-[acyl-carrier-protein] synthase (n-C16:0), EC 2.3.1.41
   proton + Malonyl-[acyl-carrier protein] + Myristoyl-ACP (n-C14:0ACP) -> 3-Oxohexadecanoyl-[acyl-carrier protein] + acyl carrier protein + Carbon dioxide  (cytoplasm)
   Genes: HMPREF1451_RS02995 and HMPREF1451_RS07835
   MetaNetX MNXR81383

92. 3-oxoacyl-[acyl-carrier-protein] reductase (n-C16:0), EC 1.1.1.100
   3-Oxohexadecanoyl-[acyl-carrier protein] + proton + Nicotinamide adenine dinucleotide phosphate - reduced <-> R-3-hydroxypalmitoyl-[acyl-carrier protein] + Nicotinamide adenine dinucleotide phosphate  (cytoplasm)
   Genes: HMPREF1451_RS08410 or HMPREF1451_RS02985 or WP_001986727.1
   MetaNetX MNXR68186

93. 3-hydroxyacyl-[acyl-carrier-protein] dehydratase (n-C16:0), EC 4.2.1.59
   R-3-hydroxypalmitoyl-[acyl-carrier protein] -> Water + trans-Hexadec-2-enoyl-[acyl-carrier protein]  (cytoplasm)
   MetaNetX MNXR68172

94. enoyl-[acyl-carrier-protein] reductase (NADH) (n-C16:0), EC 1.3.1.9
   proton + Nicotinamide adenine dinucleotide - reduced + trans-Hexadec-2-enoyl-[acyl-carrier protein] -> Nicotinamide adenine dinucleotide + Palmitoyl-ACP (n-C16:0ACP)  (cytoplasm)
   Genes: HMPREF1451_RS07800
   MetaNetX MNXR74372

95. 3-oxoacyl-[acyl-carrier-protein] synthase (n-C18:0), EC 2.3.1.41
   proton + Malonyl-[acyl-carrier protein] + Palmitoyl-ACP (n-C16:0ACP) -> 3-Oxooctadecanoyl-[acyl-carrier protein] + acyl carrier protein + Carbon dioxide  (cytoplasm)
   Genes: HMPREF1451_RS07835 and HMPREF1451_RS02995
   MetaNetX MNXR79893

96. 3-oxoacyl-[acyl-carrier-protein] reductase (n-C18:0), EC 1.1.1.100
   3-Oxooctadecanoyl-[acyl-carrier protein] + proton + Nicotinamide adenine dinucleotide phosphate - reduced <-> (R)-3-Hydroxyoctadecanoyl-[acyl-carrier protein] + Nicotinamide adenine dinucleotide phosphate  (cytoplasm)
   Genes: HMPREF1451_RS08410 or HMPREF1451_RS02985
   MetaNetX MNXR27735

97. 3-hydroxyacyl-[acyl-carrier-protein] dehydratase (n-C18:0), EC 4.2.1.59
   (R)-3-Hydroxyoctadecanoyl-[acyl-carrier protein] -> Water + trans-octadec-2-enoyl-[acyl-carrier protein]  (cytoplasm)
   MetaNetX MNXR27736

98. enoyl-[acyl-carrier-protein] reductase (NADH) (n-C18:0), EC 1.3.1.9
   proton + Nicotinamide adenine dinucleotide - reduced + trans-octadec-2-enoyl-[acyl-carrier protein] -> Nicotinamide adenine dinucleotide + Octadecanoyl-ACP (n-C18:0ACP)  (cytoplasm)
   Genes: HMPREF1451_RS07800
   MetaNetX MNXR27738

99. Fatty Acid Synthase Polyunsaturated Fatty Acid Biosynthesis, EC 2.3.1.85
   3-Oxostearoyl-ACP + proton + Nicotinamide adenine dinucleotide phosphate - reduced -> 3-Hydroxystearoyl-ACP + Nicotinamide adenine dinucleotide phosphate  (cytoplasm)
   Genes: WP_001986727.1
   MetaNetX MNXR68187